Transport, Outer Membrane in Bacteroides nordii CL02T12C05
Subsystem of EMBL GEMs Bacteroides nordii CL02T12C05, a genome-scale metabolic model of Bacteroides nordii CL02T12C05. It holds 10 reactions and 2 genes.
The model file names no subsystems; reactions are grouped by the subsystem or pathway that their identifiers have in BiGG, VMH, KEGG or MetaCyc, so a group may be only a fragment of its pathway.

reaction | equation | compartment | EC | gene rule | PMID
3-methylbutanoic acid transport via diffusion (extracellular to periplasm) | 3-Methylbutanoic acid [extracellular space] ⇌ 3-Methylbutanoic acid [periplasm] | several | - | WP_007485273.1 | -
Arsenate transporter (extracellular to periplasm) | Arsenate [extracellular space] ⇌ Arsenate [periplasm] | several | - | WP_007485273.1 | -
Cromate transport via diffusion (extracellular to periplasm) | Chromate [extracellular space] ⇌ Chromate [periplasm] | several | - | WP_007485273.1 | -
Deoxyadenosine transport via diffusion (extracellular to periplasm) | Deoxyadenosine [extracellular space] ⇌ Deoxyadenosine [periplasm] | several | - | - | -
Deoxycytidine transport via diffusion (extracellular to periplasm) | Deoxycytidine [extracellular space] ⇌ Deoxycytidine [periplasm] | several | - | - | -
Deoxyuridine transport via diffusion (extracellular to periplasm) | Deoxyuridine [extracellular space] ⇌ Deoxyuridine [periplasm] | several | - | - | -
Guanine transport via diffusion (extracellular to periplasm) | Guanine [extracellular space] ⇌ Guanine [periplasm] | several | - | WP_007485273.1 | -
4-hydroxyphenylacetate transport via diffusion (extracellular to periplasm) | 4-Hydroxyphenylacetate [extracellular space] ⇌ 4-Hydroxyphenylacetate [periplasm] | several | - | WP_007485568.1 | -
KDO(2)-lipid IV A transport via vector (periplasm to extracellular) | KDO(2)-lipid IV(A) [periplasm] → KDO(2)-lipid IV(A) [extracellular space] | several | - | - | -
Toluene  outer membrane porin transport | Toluene [extracellular space] ⇌ Toluene [periplasm] | several | - | WP_007485273.1 | -

Genes: WP_007485273.1, WP_007485568.1